Primary bile acid biosynthesis in Pseudomonas aeruginosa PAO1
Subsystem of modelPOA_new (euba/BacArena), a genome-scale metabolic model of Pseudomonas aeruginosa PAO1. It holds 5 reactions and 6 genes.

1. Sedoheptulose 7-phosphate >=< D-Glycero-D-manno-heptose 7-phosphate (RR03031)
   Sedoheptulose 7-phosphate ⇌ D-Glycero-D-manno-heptose 7-phosphate
   Genes: PA4425

2. fumarate transport in/out via proton symport (RR10080)
   H+[e] + Fumarate[e] ⇌ H+ + Fumarate
   Genes: dctA [PA1183] or PA0119

3. N-Formimino-L-glutamate iminohydrolase (RR01275)
   H2O + N-Formimino-L-glutamate ⇌ N-Formyl-L-glutamate + NH4+
   Genes: PA5106

4. Seryl-tRNA synthetase (IR10006)
   ATP + L-Serine + tRNA(Ser) → AMP + Pyrophosphate + L-Seryl-tRNA(Ser)
   Genes: serS [PA2612]

5. SHCHD2 (IR04283)
   NAD+ + Sirohydrochlorin → NADH + H+ + Sirochlorin
   Genes: cysG [PA2611]

Genes: PA4425, dctA, PA0119, PA5106, serS, cysG